Benzoate degradation in Stutzerimonas stutzeri
Subsystem of KBase model GCF_000590475.1, a genome-scale metabolic model of Stutzerimonas stutzeri. It holds 5 reactions and 8 genes.
The model file names no subsystems; reactions are grouped by the subsystem or pathway that their identifiers have in BiGG, VMH, KEGG or MetaCyc, so a group may be only a fragment of its pathway.

1. (S)-3-Hydroxybutanoyl-CoA:NADP+ oxidoreductase, EC 1.1.1.157
   NADP + (S)-3-Hydroxybutyryl-CoA ⇌ NADPH + H+ + Acetoacetyl-CoA  (cytosol)
   Genes: CH92_RS03635

2. Protocatechuate:oxygen 3,4-oxidoreductase (decyclizing), EC 1.13.11.3
   O2 + Protocatechuate → 2 H+ + 3-Carboxy-cis,cis-muconate  (cytosol)
   Genes: CH92_RS07270 or CH92_RS07265

3. 2-Carboxy-2,5-dihydro-5-oxofuran-2-acetate lyase (decyclizing), EC 5.5.1.2
   4-Carboxymuconolactone ⇌ H+ + 3-Carboxy-cis,cis-muconate  (cytosol)
   Genes: CH92_RS07285

4. 4-Carboxymuconolactone carboxy-lyase, EC 4.1.1.44
   H+ + 4-Carboxymuconolactone → CO2 + 3-oxoadipate-enol-lactone  (cytosol)
   Genes: CH92_RS13385 and CH92_RS07290 and CH92_RS03495

5. 4-Carboxymethylbut-3-en-4-olide enol-lactonohydrolase, EC 3.1.1.24
   H2O + 3-oxoadipate-enol-lactone → H+ + 3-Oxoadipate  (cytosol)
   Genes: CH92_RS10185